Organism: Chlamydia trachomatis
Category: Metabolite Pathway / Metabolic
Propagated by homology from SMP0653539

## Description
The metabolism of 1-Acyl-sn-glycero-3-phosphoethanolamine compounds represents a tightly coordinated sequence of biosynthetic and degradative processes that connect lipid metabolism with central carbon pathways such as glycolysis. The pathway typically begins with the formation of glycerol 3-phosphate, generated through the NADPH-dependent reduction of dihydroxyacetone phosphate (DHAP) by glycerol-3-phosphate dehydrogenase, linking the lipid pathway to glycolytic intermediates. This glycerol 3-phosphate then serves as a foundational scaffold for phospholipid biosynthesis. In the first acylation step, glycerol-3-phosphate acyltransferase transfers an acyl group from a corresponding acyl-CoA (such as lauroyl-, myristoyl-, or palmitoyl-CoA) to the sn-1 position, producing a lysophosphatidic acid (LysoPA) species. A second acyl chain, typically unsaturated, is added at the sn-2 position by 1-acylglycerol-3-phosphate O-acyltransferase, forming a fully acylated phosphatidic acid (PA). This PA is then activated by CDP-diglyceride synthetase using cytidine triphosphate (CTP) to yield CDP-diacylglycerol (CDP-DG), a key intermediate in the biosynthesis of phospholipids. Through the action of phosphatidylserine synthase, L-serine is incorporated to form phosphatidylserine (PS), which is subsequently decarboxylated by phosphatidylserine decarboxylase to produce phosphatidylethanolamine (PE). This PE can then undergo N-acylation of its ethanolamine headgroup, catalyzed by phospholipase A1, which transfers an additional acyl group (often saturated) from an acyl-CoA to form 1-Acyl-sn-glycero-3-phosphoethanolamine (N-acyl-PE). At this point, the N-acyl-PE molecule may function as a membrane-associated signaling or structural lipid. However, it can also be routed back into central metabolism. Glycerophosphoryl diester phosphodiesterase hydrolyzes the compound to yield 1-acyl-sn-glycerol 3-phosphate, ethanolamine, and a proton. The liberated ethanolamine is further catabolized by ethanolamine ammonia-lyase, which converts it into acetaldehyde and ammonia. Acetaldehyde is then oxidized by acetaldehyde dehydrogenase in the presence of NAD⁺ and Coenzyme A to form acetyl-CoA, a core metabolic intermediate that feeds directly into the TCA cycle or glycolysis via the acetyl-CoA.

Pathway: 2-Acyl-sn-glycero-3-phosphoglycerol (N-C16:1) metabolism (SMP0700393)